penicillin breakdown in an organism or community that the file does not name
Subsystem of P1_G12 (Mvgnu/glyclact), a genome-scale metabolic model of an organism or community that the file does not name. It holds 3 reactions and 4 genes.
The model file names no subsystems; reactions are grouped by the subsystem or pathway that their identifiers have in BiGG, VMH, KEGG or MetaCyc, so a group may be only a fragment of its pathway.

reaction | equation | compartment | EC | gene rule | PMID
6 aminopenicillanic acid transport via outer membrane porin | 6 Aminopenicillanic acid [extracellular space] <-> 6 Aminopenicillanic acid [periplasm] | several | - | KJGGLKMO_00713 or KJGGLKMO_01478 or KJGGLKMO_01652 or KJGGLKMO_03234 | -
Penicillin Amidase | H2O + Penicillin G C16H18N2O4S <-> 6 Aminopenicillanic acid + Phenylacetic acid | periplasm | 3.5.1.11 | - | -
Penicillin transport via outer membrane porin | Penicillin G C16H18N2O4S [extracellular space] <-> Penicillin G C16H18N2O4S [periplasm] | several | - | KJGGLKMO_00713 or KJGGLKMO_01478 or KJGGLKMO_01652 or KJGGLKMO_03234 | -